Glycine, serine and threonine metabolism in Segatella bryantii
Subsystem of 77095.0 (lanl/friendlyNets), a genome-scale metabolic model of Segatella bryantii. It holds 16 reactions and 16 genes.
The model file names no subsystems; reactions are grouped by the subsystem or pathway that their identifiers have in BiGG, VMH, KEGG or MetaCyc, so a group may be only a fragment of its pathway.

1. ATP:L-aspartate 4-phosphotransferase, EC 2.7.2.4
   ATP + L-Aspartate <=> 4-Phospho-L-aspartate + ADP  (cytosol)
   Genes: UKK75520.1 or UKK76807.1

2. L-Aspartate-4-semialdehyde:NADP+ oxidoreductase (phosphorylating), EC 1.2.1.11
   NADPH + H+ + 4-Phospho-L-aspartate => NADP + Phosphate + L-Aspartate4-semialdehyde  (cytosol)
   Genes: UKK75900.1

3. L-Homoserine:NAD+ oxidoreductase, EC 1.1.1.3
   L-Homoserine + NAD <=> NADH + H+ + L-Aspartate4-semialdehyde  (cytosol)
   Genes: UKK75520.1

4. L-Homoserine:NADP+ oxidoreductase, EC 1.1.1.3
   NADP + L-Homoserine <=> NADPH + H+ + L-Aspartate4-semialdehyde  (cytosol)
   Genes: UKK75520.1

5. ATP:(R)-glycerate 3-phosphotransferase, EC 2.7.1.31
   Glycerate + ATP => 3-Phosphoglycerate + ADP + H+  (cytosol)
   Genes: UKK75172.1

6. 3-Phospho-D-glycerate:NAD+ 2-oxidoreductase, EC 1.1.1.95
   NAD + 3-Phosphoglycerate <=> 3-Phosphonooxypyruvate + NADH + H+  (cytosol)
   Genes: UKK76869.1 or UKK76934.1

7. 3-Phosphoserine:2-oxoglutarate aminotransferase, EC 2.6.1.52
   2-Oxoglutarate + phosphoserine <=> L-Glutamate + 3-Phosphonooxypyruvate  (cytosol)
   Genes: UKK76933.1

8. O-phospho-L-serine phosphohydrolase, EC 3.1.3.3
   phosphoserine + H2O => Phosphate + L-Serine  (cytosol)
   Genes: UKK75091.1 or UKK76464.1

9. L-serine ammonia-lyase, EC 4.2.1.13, 4.3.1.17, 4.3.1.19
   L-Serine => Pyruvate + NH3  (cytosol)
   Genes: UKK75895.1 or (UKK74968.1 and UKK74968.1)

10. 5,10-Methylenetetrahydrofolate:glycine hydroxymethyltransferase, EC 2.1.2.1
   H2O + Glycine + 5-10-Methylenetetrahydrofolate <=> Tetrahydrofolate + L-Serine  (cytosol)
   Genes: UKK76761.1

11. L-serine hydro-lyase [adding 1-C-(indol-3-yl)glycerol 3-phosphate; L-tryptophan and glyceraldehyde-3-phosphate-forming], EC 4.2.1.20
   L-Serine + Indoleglycerol phosphate => H2O + L-Tryptophan + Glyceraldehyde3-phosphate  (cytosol)
   Genes: UKK76642.1 and UKK76641.1

12. O-phospho-L-homoserine phosphate-lyase (adding water;L-threonine-forming), EC 4.2.3.1, 4.2.99.2
   O-Phospho-L-homoserine + H2O => Phosphate + L-Threonine  (cytosol)
   Genes: UKK75522.1

13. L-threonine ammonia-lyase (2-oxobutanoate-forming), EC 4.3.1.19
   L-Threonine => 2-Oxobutyrate + NH3  (cytosol)
   Genes: UKK75895.1

14. L-threonine acetaldehyde-lyase (glycine-forming), EC 4.1.2.5
   L-Threonine <=> Glycine + Acetaldehyde  (cytosol)
   Genes: UKK75335.1

15. L-Allothreonine acetaldehyde-lyase, EC 4.1.2.48, 4.1.2.49, 4.1.2.5
   L-Allothreonine <=> Glycine + Acetaldehyde  (cytosol)
   Genes: UKK75335.1

16. S-Adenosyl-L-methionine:glycine N-methyltransferase, EC 2.1.1.156, 2.1.1.162, 2.1.1.20
   S-Adenosyl-homocysteine + H+ + Sarcosine => S-Adenosyl-L-methionine + Glycine  (cytosol)

Genes: UKK75895.1, UKK74968.1, UKK75520.1, UKK76807.1, UKK75172.1, UKK76761.1, UKK75900.1, UKK75091.1, UKK76464.1, UKK75522.1, UKK76869.1, UKK76934.1, UKK75335.1, UKK76642.1, UKK76641.1, UKK76933.1